Mergem of Mus musculus translated to metanetx (mergem v1.1.0) (natJimenez/eukaryo_methods): Glycosphingolipid metabolism
Organism: an organism or community that the file does not name
59 reactions and 53 genes.
The model file names no subsystems; reactions are grouped by the subsystem or pathway that their identifiers have in BiGG, VMH, KEGG or MetaCyc, so a group may be only a fragment of its pathway.

1. N-Acylsphingosine Galactosyltransferase (MNXR189943)
   N-Acylsphingosine + Uridine-5'-Diphosphate-D-Galactose -> D-Galactosyl-N-Acylsphingosine + Proton + Uridine Diphosphate  (endoplasmic_reticulum)
   Genes: (100772408) or (100689438)

2. Galactosylceramidase (MNXR103720)
   Psychosine + Water -> D-Galactose + Sphingosine  (lysosome)
   Genes: 100751905

3. Galactosylceramidase (MNXR158374)
   D-Galactosyl-N-Acylsphingosine + Water -> N-Acylsphingosine + D-Glucose  (lysosome)
   Genes: 100751905

4. Beta-Galactoside Alpha-2, 3-Sialyltransferase (MNXR158377)
   Cytidine-5'-Monophosphate-N-Acetyl-Beta-Neuraminate + Galactosylgloboside -> Monosialylgalactosylgloboside + Cytidine 5'-Monophosphate  (cytoplasm)
   Genes: (113830645 and 113830741) or (100689440) or (100767717)

5. Alpha-N-Acetylneuraminate Alpha-2, 8-Sialyltransferase (MNXR158378)
   Monosialylgalactosylgloboside + Uridine-5'-Diphosphate-N-Acetyl-D-Galactosamine -> V3(Neuac)2-Gb5Cer ((Gal)3 (GalNAc)1 (Glc)1 (Neu5Ac)2 (Cer)1) + Uridine Diphosphate  (cytoplasm)
   Genes: 100768920

6. Galactoside 2-Alpha-L-Fucosyltransferase (MNXR158394)
   Lactoisooctaosylceramide ((Gal)4 (Glc)1 (GlcNAc)3 (Cer)1) + Guanosine-5'-Diphosphate-L-Fucose -> Monofucosyllactoisooctaosylceramide + Guanosine-5'-Diphosphate  (cytoplasm)
   Genes: 100757047

7. Galactoside 2-Alpha-L-Fucosyltransferase (MNXR158395)
   Monofucosyllactoisooctaosylceramide + Guanosine-5'-Diphosphate-L-Fucose -> (Gal)4 (Glc)1 (GlcNAc)3 (LFuc)2 (Cer)1 + Guanosine-5'-Diphosphate  (cytoplasm)
   Genes: 100757047

8. Alpha-Galactosidase (MNXR157744~)
   Water + Trihexosyl Ceramide -> D-Galactose + Galactosyl Glucosyl Ceramide  (cytoplasm)
   Genes: 100752709

9. (N-Acetylneuraminyl)-Galactosylglucosylceramide N-Acetylgalactosaminyltransferase (MNXR99976~)
   Galactosyl Glucosyl Ceramide + Uridine-5'-Diphosphate-N-Acetyl-D-Galactosamine -> Gibberellin A2 + Proton + Uridine Diphosphate  (cytoplasm)
   Genes: 100764682

10. Ganglioside Galactosyltransferase (MNXR96157~)
   Gibberellin A2 + Uridine-5'-Diphosphate-D-Galactose -> Gibberellin A1 + Proton + Uridine Diphosphate  (cytoplasm)
   Genes: 100751197

11. Beta-Galactoside Alpha-2, 3-Sialyltransferase (MNXR104543~)
   Cytidine-5'-Monophosphate-N-Acetyl-Beta-Neuraminate + Gibberellin A1 -> Cytidine 5'-Monophosphate + Gm1B + Proton  (cytoplasm)
   Genes: (113830645 and 113830741) or (100689440) or (100767717)

12. HMR 0822 (MNXR104586~)
   Cytidine-5'-Monophosphate-N-Acetyl-Beta-Neuraminate + Gm1B -> Cytidine 5'-Monophosphate + Gd1C + Proton  (cytoplasm)
   Genes: 100750766

13. HMR 0823 (MNXR158379~)
   Cytidine-5'-Monophosphate-N-Acetyl-Beta-Neuraminate + Gm1B -> Cytidine 5'-Monophosphate + N-Acetylneuraminosyl-D-Galactosyl-N-Acetyl-D-Galactosaminyl-(N-Acetylneuraminosyl)-D-Galactosyl-D-Glucosylceramide Dianion + Proton  (cytoplasm)
   Genes: (100759381) or (100759065) or (100757138) or (100762285)

14. HMR 0839 (MNXR104584~)
   Cytidine-5'-Monophosphate-N-Acetyl-Beta-Neuraminate + N-Acetylneuraminosyl-D-Galactosyl-N-Acetyl-D-Galactosaminyl-(N-Acetylneuraminosyl)-D-Galactosyl-D-Glucosylceramide Dianion -> Cytidine 5'-Monophosphate + Gt1A + Proton  (cytoplasm)
   Genes: 100750766

15. Alpha-N-Acetylneuraminate Alpha-2, 8-Sialyltransferase (MNXR158386)
   Cytidine-5'-Monophosphate-N-Acetyl-Beta-Neuraminate + Gt1A -> Cytidine 5'-Monophosphate + Gq1B + Proton  (cytoplasm)
   Genes: 100768920

16. Exo-Alpha-Sialidase (MNXR158383~)
   Gq1B + Water -> N-Acetylneuraminate + Gt1B  (cytoplasm)
   Genes: (100689301) or (100758542 and 100689090) or (100774175) or (100689373)

17. HMR 0846 (MNXR104582~)
   Cytidine-5'-Monophosphate-N-Acetyl-Beta-Neuraminate + Gt1B -> Cytidine 5'-Monophosphate + Gq1B + Proton  (cytoplasm)
   Genes: 100750766

18. HMR 0848 (MNXR104574~)
   Cytidine-5'-Monophosphate-N-Acetyl-Beta-Neuraminate + Gt1B -> Cytidine 5'-Monophosphate + Gq1Balpha + Proton  (cytoplasm)
   Genes: 100757138

19. Alpha-N-Acetylneuraminate Alpha-2, 8-Sialyltransferase (MNXR158385)
   Cytidine-5'-Monophosphate-N-Acetyl-Beta-Neuraminate + N-Acetylneuraminosyl-D-Galactosyl-N-Acetyl-D-Galactosaminyl-(N-Acetylneuraminosyl)-D-Galactosyl-D-Glucosylceramide Dianion -> Cytidine 5'-Monophosphate + Gt1B + Proton  (cytoplasm)
   Genes: 100768920

20. Beta-Galactosidase (MNXR190380~)
   Gibberellin A1 + Water -> Gibberellin A2 + D-Galactose  (cytoplasm)
   Genes: (100766856) or (100768265) or (100767446)

21. Beta-N-Acetylhexosaminidase (MNXR158152~)
   Gibberellin A2 + Water -> N-Acetyl-D-Galactosamine + Galactosyl Glucosyl Ceramide  (cytoplasm)
   Genes: (100756951 and 100766960 and 100756663) or (100773287) or (100750552)

22. Lactosylceramide Alpha-2, 3-Sialyltransferase (MNXR104391~)
   Cytidine-5'-Monophosphate-N-Acetyl-Beta-Neuraminate + Galactosyl Glucosyl Ceramide -> Cytidine 5'-Monophosphate + Alpha-N-Acetylneuraminosyl-(2->3)-Beta-D-Galactosyl-(1->4)-Beta-D-Glucosylceramide + Proton  (cytoplasm)
   Genes: 100754838

23. Exo-Alpha-Sialidase (MNXR158380~~)
   Alpha-N-Acetylneuraminosyl-(2->3)-Beta-D-Galactosyl-(1->4)-Beta-D-Glucosylceramide + Water -> N-Acetylneuraminate + Galactosyl Glucosyl Ceramide  (cytoplasm)
   Genes: (100689301) or (100758542 and 100689090) or (100774175) or (100689373)

24. Lactosylceramide 1, 3-N-Acetyl-Beta-D-Glucosaminyltransferase (MNXR96198~)
   Galactosyl Glucosyl Ceramide + Uridine-5'-Diphosphate-N-Acetyl-Alpha-D-Glucosamine -> Lactotriaosylceramide + Proton + Uridine Diphosphate  (cytoplasm)
   Genes: 100757919

25. Glucosaminylgalactosylglucosylceramide Beta-Galactosyltransferase (MNXR190178)
   Lactotriaosylceramide + Uridine-5'-Diphosphate-D-Galactose -> D-Glucosylceramide + Proton + Uridine Diphosphate  (cytoplasm)
   Genes: (100766715) or (100761765) or (100755714)

26. Galactoside 2-Alpha-L-Fucosyltransferase (MNXR158387)
   D-Glucosylceramide + Guanosine-5'-Diphosphate-L-Fucose -> Fuc-alpha1->2Gal-beta1->3GlcNAc-beta1->3Gal-beta1->4Glc-beta1-1'Cer + Guanosine-5'-Diphosphate + Proton  (cytoplasm)
   Genes: 100757047

27. HMR 0867 (MNXR158388)
   Fuc-alpha1->2Gal-beta1->3GlcNAc-beta1->3Gal-beta1->4Glc-beta1-1'Cer + Uridine-5'-Diphosphate-N-Acetyl-D-Galactosamine -> Type Ia Glycolipid + Proton + Uridine Diphosphate  (cytoplasm)
   Genes: 100754666

28. Fucosylgalactoside 3-Alpha-Galactosyltransferase (MNXR158389)
   Fuc-alpha1->2Gal-beta1->3GlcNAc-beta1->3Gal-beta1->4Glc-beta1-1'Cer + Uridine-5'-Diphosphate-D-Galactose -> Gal-Alpha1->3(Fuc-Alpha1->2)Gal-Beta1->3GlcNac-Beta1->3LacCer + Proton + Uridine Diphosphate  (cytoplasm)
   Genes: 100754666

29. HMR 0875 (MNXR158390)
   Lactotriaosylceramide + Uridine-5'-Diphosphate-D-Galactose -> Paragloboside + Proton + Uridine Diphosphate  (cytoplasm)
   Genes: (100689430) or (100689434) or (100689435) or (100689346)

30. Neolactotetraosylceramide Alpha-2, 3-Sialyltransferase (MNXR158391)
   Paragloboside + Cytidine-5'-Monophosphate-N-Acetyl-Beta-Neuraminate -> Alpha-N-Acetylneuraminyl-2,3-Beta-D-Galactosyl-1,4-N-Acetyl-Beta-D-Glucosaminyl-1,3-Beta-D-Galactosyl-1,4-D-Glucosylceramide + Cytidine 5'-Monophosphate + Proton  (cytoplasm)
   Genes: 100771326

31. Alpha-N-Acetylneuraminate Alpha-2, 8-Sialyltransferase (MNXR104590~)
   Alpha-N-Acetylneuraminyl-2,3-Beta-D-Galactosyl-1,4-N-Acetyl-Beta-D-Glucosaminyl-1,3-Beta-D-Galactosyl-1,4-D-Glucosylceramide + Cytidine-5'-Monophosphate-N-Acetyl-Beta-Neuraminate -> 3',8'-LD1 + Cytidine 5'-Monophosphate + Proton  (cytoplasm)
   Genes: 100768920

32. 4-Galactosyl-N-Acetylglucosaminide 3-Alpha-L-Fucosyltransferase (MNXR99749~)
   Alpha-N-Acetylneuraminyl-2,3-Beta-D-Galactosyl-1,4-N-Acetyl-Beta-D-Glucosaminyl-1,3-Beta-D-Galactosyl-1,4-D-Glucosylceramide + Guanosine-5'-Diphosphate-L-Fucose -> Iv3-A-Neuac,Iii3-A-Fuc-Nlc4Cer + Guanosine-5'-Diphosphate + Proton  (cytoplasm)
   Genes: (100689036) or (100772214) or (100754814)

33. N-Acetyllactosaminide Beta-1, 3-N-Acetylglucosaminyltransferase (MNXR158392)
   Paragloboside + Uridine-5'-Diphosphate-N-Acetyl-Alpha-D-Glucosamine -> N-Acetyl-D-Glucosaminyl-1,3-Beta-D-Galactosyl-1,4-N-Acetyl-Beta-D-Glucosaminyl-1,3-Beta-D-Galactosyl-1,4-Beta-D-Glucosylceramide + Proton + Uridine Diphosphate  (cytoplasm)
   Genes: (100766691) or (100762253) or (100769077) or (100773213)

34. HMR 0890 (MNXR96177~)
   N-Acetyl-D-Glucosaminyl-1,3-Beta-D-Galactosyl-1,4-N-Acetyl-Beta-D-Glucosaminyl-1,3-Beta-D-Galactosyl-1,4-Beta-D-Glucosylceramide + Uridine-5'-Diphosphate-D-Galactose -> Nlc6Cer + Proton + Uridine Diphosphate  (cytoplasm)
   Genes: (100689430) or (100689434) or (100689435) or (100689346)

35. HMR 0906 (MNXR100076~)
   Nlc6Cer + Uridine-5'-Diphosphate-N-Acetyl-Alpha-D-Glucosamine -> (Gal)3 (Glc)1 (Glcnac)3 (Cer)1 + Proton + Uridine Diphosphate  (cytoplasm)
   Genes: 100764057

36. HMR 0910 (MNXR104553~)
   Cytidine-5'-Monophosphate-N-Acetyl-Beta-Neuraminate + Nlc6Cer -> Vi3Neuac-Nlc6Cer + Cytidine 5'-Monophosphate + Proton  (cytoplasm)
   Genes: 100771326

37. 4-Galactosyl-N-Acetylglucosaminide 3-Alpha-L-Fucosyltransferase (MNXR99761~)
   Nlc6Cer + Guanosine-5'-Diphosphate-L-Fucose -> Iii3Fuc-Nlc6Cer + Guanosine-5'-Diphosphate + Proton  (cytoplasm)
   Genes: (100689036) or (100754814)

38. (N-Acetylneuraminyl)-Galactosylglucosylceramide N-Acetylgalactosaminyltransferase (MNXR99978~)
   Alpha-N-Acetylneuraminosyl-(2->3)-Beta-D-Galactosyl-(1->4)-Beta-D-Glucosylceramide + Uridine-5'-Diphosphate-N-Acetyl-D-Galactosamine -> N-Acetyl-Beta-D-Galactosaminyl-(1->4)-[Alpha-N-Acetylneuraminosyl-(2->3)]-Beta-D-Galactosyl-Beta-D-Glucosyl-(1<->1)-Ceramide Anion + Proton + Uridine Diphosphate  (cytoplasm)
   Genes: 100764682

39. Beta-N-Acetylhexosaminidase (MNXR158149~~)
   N-Acetyl-Beta-D-Galactosaminyl-(1->4)-[Alpha-N-Acetylneuraminosyl-(2->3)]-Beta-D-Galactosyl-Beta-D-Glucosyl-(1<->1)-Ceramide Anion + Water -> N-Acetyl-D-Galactosamine + Alpha-N-Acetylneuraminosyl-(2->3)-Beta-D-Galactosyl-(1->4)-Beta-D-Glucosylceramide  (cytoplasm)
   Genes: (100756951 and 100766960 and 100756663) or (100773287) or (100750552)

40. Alpha-N-Acetylneuraminate Alpha-2, 8-Sialyltransferase (MNXR104578~~)
   Cytidine-5'-Monophosphate-N-Acetyl-Beta-Neuraminate + Alpha-N-Acetylneuraminosyl-(2->3)-Beta-D-Galactosyl-(1->4)-Beta-D-Glucosylceramide -> Cytidine 5'-Monophosphate + Gd3 + Proton  (cytoplasm)
   Genes: 100768920

41. (N-Acetylneuraminyl)-Galactosylglucosylceramide N-Acetylgalactosaminyltransferase (MNXR99980~)
   Gd3 + Uridine-5'-Diphosphate-N-Acetyl-D-Galactosamine -> GalNac-Beta1->4(Neuac-Alpha2->8Neuac2->3)Gal-Beta1->4Glc-Beta1->1'Cer + Proton + Uridine Diphosphate  (cytoplasm)
   Genes: 100764682

42. Ganglioside Galactosyltransferase (MNXR96161~)
   GalNac-Beta1->4(Neuac-Alpha2->8Neuac2->3)Gal-Beta1->4Glc-Beta1->1'Cer + Uridine-5'-Diphosphate-D-Galactose -> Gd1B + Proton + Uridine Diphosphate  (cytoplasm)
   Genes: 100751197

43. Beta-Galactoside Alpha-2, 3-Sialyltransferase (MNXR104547~)
   Cytidine-5'-Monophosphate-N-Acetyl-Beta-Neuraminate + Gd1B -> Cytidine 5'-Monophosphate + Gt1B + Proton  (cytoplasm)
   Genes: (113830645 and 113830741) or (100689440) or (100767717)

44. Alpha-N-Acetylneuraminate Alpha-2, 8-Sialyltransferase (MNXR104580~)
   Cytidine-5'-Monophosphate-N-Acetyl-Beta-Neuraminate + Gd3 -> Cytidine 5'-Monophosphate + Gt3 + Proton  (cytoplasm)
   Genes: (100750766) or (100768920)

45. Ganglioside Galactosyltransferase (MNXR189978~)
   N-Acetyl-Beta-D-Galactosaminyl-(1->4)-[Alpha-N-Acetylneuraminosyl-(2->3)]-Beta-D-Galactosyl-Beta-D-Glucosyl-(1<->1)-Ceramide Anion + Uridine-5'-Diphosphate-D-Galactose -> Ganglioside Gm1 + Proton + Uridine Diphosphate  (cytoplasm)
   Genes: 100751197

46. Beta-Galactosidase (MNXR189074~)
   Ganglioside Gm1 + Water -> D-Galactose + N-Acetyl-Beta-D-Galactosaminyl-(1->4)-[Alpha-N-Acetylneuraminosyl-(2->3)]-Beta-D-Galactosyl-Beta-D-Glucosyl-(1<->1)-Ceramide Anion  (cytoplasm)
   Genes: (100766856) or (100768265) or (100767446)

47. Alpha-N-Acetylneuraminate Alpha-2, 8-Sialyltransferase (MNXR158384)
   Cytidine-5'-Monophosphate-N-Acetyl-Beta-Neuraminate + N-Acetyl-Beta-D-Galactosaminyl-(1->4)-[Alpha-N-Acetylneuraminosyl-(2->3)]-Beta-D-Galactosyl-Beta-D-Glucosyl-(1<->1)-Ceramide Anion -> Cytidine 5'-Monophosphate + GalNac-Beta1->4(Neuac-Alpha2->8Neuac2->3)Gal-Beta1->4Glc-Beta1->1'Cer + Proton  (cytoplasm)
   Genes: 100768920

48. Beta-Galactoside Alpha-2, 3-Sialyltransferase (MNXR104545~)
   Cytidine-5'-Monophosphate-N-Acetyl-Beta-Neuraminate + Ganglioside Gm1 -> Cytidine 5'-Monophosphate + N-Acetylneuraminosyl-D-Galactosyl-N-Acetyl-D-Galactosaminyl-(N-Acetylneuraminosyl)-D-Galactosyl-D-Glucosylceramide Dianion + Proton  (cytoplasm)
   Genes: (113830645 and 113830741) or (100689440) or (100767717)

49. Alpha-N-Acetylneuraminate Alpha-2, 8-Sialyltransferase (MNXR189991)
   Cytidine-5'-Monophosphate-N-Acetyl-Beta-Neuraminate + Ganglioside Gm1 -> Cytidine 5'-Monophosphate + Gd1B + Proton  (cytoplasm)
   Genes: 100768920

50. Lactosylceramide Alpha-2, 3-Sialyltransferase (MNXR189975)
   Cytidine-5'-Monophosphate-N-Acetyl-Beta-Neuraminate + Gibberellin A2 -> Cytidine 5'-Monophosphate + N-Acetyl-Beta-D-Galactosaminyl-(1->4)-[Alpha-N-Acetylneuraminosyl-(2->3)]-Beta-D-Galactosyl-Beta-D-Glucosyl-(1<->1)-Ceramide Anion + Proton  (cytoplasm)
   Genes: 100754838

51. Lactosylceramide Alpha-2, 3-Sialyltransferase (MNXR189985)
   Cytidine-5'-Monophosphate-N-Acetyl-Beta-Neuraminate + Gibberellin A1 -> Cytidine 5'-Monophosphate + Ganglioside Gm1 + Proton  (cytoplasm)
   Genes: 100754838

52. Globotriaosylceramide 3-Beta-N-Acetylgalactosaminyltransferase (MNXR96155~)
   Trihexosyl Ceramide + Uridine-5'-Diphosphate-N-Acetyl-D-Galactosamine -> Globoside + Proton + Uridine Diphosphate  (cytoplasm)
   Genes: 100756438

53. Beta-N-Acetylhexosaminidase (MNXR158375)
   Globoside + Water -> N-Acetyl-D-Galactosamine + Trihexosyl Ceramide  (cytoplasm)
   Genes: (100756951 and 100766960 and 100756663) or (100773287) or (100750552)

54. Globoside Alpha-N-Acetylgalactosaminyltransferase (MNXR158376)
   Globoside + Uridine-5'-Diphosphate-N-Acetyl-D-Galactosamine -> N-Acetyl-D-galactosaminyl-N-Acetyl-D-galactosaminyl-1,3-D-galactosyl-1,4-D-galactosyl-1,4-D-glucosylceramide + Proton + Uridine Diphosphate  (cytoplasm)
   Genes: 100771256

55. Alpha-N-Acetylgalactosaminidase (MNXR189967)
   N-Acetyl-D-galactosaminyl-N-Acetyl-D-galactosaminyl-1,3-D-galactosyl-1,4-D-galactosyl-1,4-D-glucosylceramide + Water -> N-Acetyl-D-Galactosamine + Globoside  (cytoplasm)
   Genes: 100751670

56. Globotriaosylceramide 3-Beta-N-Acetylgalactosaminyltransferase (MNXR96155~~)
   Trihexosyl Ceramide + Uridine-5'-Diphosphate-N-Acetyl-D-Galactosamine -> Globoside + Proton + Uridine Diphosphate  (lysosome)
   Genes: 100756438

57. Beta-N-Acetylhexosaminidase (MNXR158375~)
   Globoside + Water -> N-Acetyl-D-Galactosamine + Trihexosyl Ceramide  (lysosome)
   Genes: (100756951 and 100766960 and 100756663) or (100773287) or (100750552)

58. HMR 0835 (MNXR158381)
   Gm2A + N-Acetyl-Beta-D-Galactosaminyl-(1->4)-[Alpha-N-Acetylneuraminosyl-(2->3)]-Beta-D-Galactosyl-Beta-D-Glucosyl-(1<->1)-Ceramide Anion -> Gm2A:Gm2-Ganglioside  (lysosome)
   Genes: 100759507

59. Beta-N-Acetylhexosaminidase (MNXR158382)
   Gm2A:Gm2-Ganglioside + Water -> Gm2A + N-Acetyl-D-Galactosamine + Alpha-N-Acetylneuraminosyl-(2->3)-Beta-D-Galactosyl-(1->4)-Beta-D-Glucosylceramide  (lysosome)
   Genes: (100756951 and 100766960 and 100756663) or (100773287) or (100750552)